Alternate Carbon and Nitrogen source, Dipeptide Metabolism in an organism or community that the file does not name
Subsystem of SRR9220139.asm1 (Gibbons-Lab/2021_microbiome_course_data), a genome-scale metabolic model of an organism or community that the file does not name. It holds 14 reactions and 2 genes.
The model file names no subsystems; reactions are grouped by the subsystem or pathway that their identifiers have in BiGG, VMH, KEGG or MetaCyc, so a group may be only a fragment of its pathway.

1. 1 Pyrroline 2 carboxylate cyclation (1P2CBXLCYCL)
   5-Amino-2-oxopentanoate <-> 1-Pyrroline-2-carboxylate + H2O + H+  (cytosol)
   Genes: none (spontaneous)

2. Aminopeptidase  Ala His (AMPTASEAH)
   L alaninylhistidine + H2O -> L-Alanine + L-Histidine  (cytosol)
   Genes: k141_15_24 or k141_167_8

3. Aminopeptidase  Ala Leu (AMPTASEAL)
   L alaninylleucine + H2O -> L-Alanine + L-Leucine  (cytosol)
   Genes: k141_15_24 or k141_167_8

4. Hydrolysis of Leucylleucine in the small intestine for cellular uptake (LEULEULAPc), EC 3.4.13
   H2O + Leucylleucine <-> 2 L-Leucine  (cytosol)
   Genes: k141_15_24 or k141_167_8

5. Aminopeptidase  Ala Thr (AMPTASEAT)
   L alaninylthreonine + H2O -> L-Alanine + L-Threonine  (cytosol)
   Genes: k141_15_24 or k141_167_8

6. Aminopeptidase  Ala Trp (AMPTASEATRP)
   L alaninyltryptophan + H2O -> L-Alanine + L-Tryptophan  (cytosol)
   Genes: k141_15_24 or k141_167_8

7. Aminopeptidase  Gly Gln (AMPTASEGGLN)
   L glycinylglutamine + H2O -> L-Glutamine + Glycine  (cytosol)
   Genes: k141_15_24 or k141_167_8

8. Aminopeptidase  Gly Glu (AMPTASEGGLU)
   L glycinylglutamate + H2O -> L-Glutamate + Glycine  (cytosol)
   Genes: k141_15_24 or k141_167_8

9. Aminopeptidase  Gly Met (AMPTASEGM)
   L Glycinylmethionine + H2O -> Glycine + L-Methionine  (cytosol)
   Genes: k141_15_24 or k141_167_8

10. Aminopeptidase  Gly Ser (AMPTASEGS)
   L glycinylserine + H2O -> Glycine + L-Serine  (cytosol)
   Genes: k141_15_24 or k141_167_8

11. Aminopeptidase  His Gly (AMPTASEHG)
   H2O + L histidinylglycine -> Glycine + L-Histidine  (cytosol)
   Genes: k141_15_24 or k141_167_8

12. Aminopeptidase  His His (AMPTASEHH)
   H2O + L histidinylhistidine -> 2 L-Histidine  (cytosol)
   Genes: k141_15_24 or k141_167_8

13. Hydrolysis of glycylycine for uptake (GLYGLYCNc)
   Glycylglycine + H2O -> 2 Glycine  (cytosol)
   Genes: k141_15_24 or k141_167_8

14. Hydrolysis of glycylphenylalanine (GLYPHEHYc), EC 3.4.11.2
   Glycylphenylalanine + H2O -> Glycine + L-Phenylalanine  (cytosol)
   Genes: k141_15_24 or k141_167_8